Path2Models BMID000000142233: Lipopolysaccharide biosynthesis
Organism: Escherichia coli O150:H5 (strain SE15)
20 reactions and 26 genes.
The model assigns no subsystems; reactions are grouped by the KEGG pathway of their KEGG reaction, so a group may be only a fragment of its pathway. Arrows are two-way because the pipeline did not curate directions.

1. D-glycero-beta-D-manno-heptose-7-phosphate aldose-ketose-isomerase (MNXR4759_i), EC 5.3.1.28
   sedoheptulose 7-phosphate(2-) <-> D-glycero-beta-D-manno-heptose 7-phosphate  (intracellular)
   Genes: ECSF_0229

2. ATP:D-glycero-beta-D-manno-heptose 7-phosphate 1-phosphotransferase (MNXR2785_i), EC 2.7.1.167
   H(+) + D-glycero-beta-D-manno-heptose 1,7-bisphosphate + ADP <-> D-glycero-beta-D-manno-heptose 7-phosphate + ATP  (intracellular)
   Genes: ECSF_2896

3. D-glycero-beta-D-manno-heptose 1,7-bisphosphate 7-phosphohydrolase (MNXR2786_i), EC 3.1.3.82
   D-glycero-beta-D-manno-heptose 1,7-bisphosphate + H2O <-> D-glycero-beta-D-manno-heptose 1-phosphate + phosphate  (intracellular)
   Genes: ECSF_0216

4. ATP:D-glycero-beta-D-manno-heptose 1-phosphate adenylyltransferase (MNXR55602_i), EC 2.7.7.70
   H(+) + D-glycero-beta-D-manno-heptose 1-phosphate + ATP <-> diphosphate(3-) + ADP-D-glycero-D-manno-heptose(2-)  (intracellular)
   Genes: ECSF_2896

5. ADP-D-glycero-D-manno-heptose 6-epimerase (MNXR55011_i), EC 5.1.3.20
   ADP-D-glycero-D-manno-heptose(2-) <-> ADP-L-glycero-beta-D-manno-heptose  (intracellular)
   Genes: ECSF_3454 or MetaCyc_GIA0_3525_MONOMER

6. CTP:3-deoxy-D-manno-octulosonate cytidylyltransferase (MNXR3174_i), EC 2.7.7.38
   H(+) + diphosphate(3-) + CMP-3-deoxy-D-manno-octulosonate <-> CTP(3-) + 3-deoxy-D-manno-octulosonate  (intracellular)
   Genes: ECSF_0839 or ECSF_2774 or MetaCyc_GIA0_863_MONOMER or MetaCyc_GIA0_2834_MONOMER

7. 3-Deoxy-D-manno-octulosonate-8-phosphate 8-phosphohydrolase (MNXR3175_i), EC 3.1.3.45
   phosphate + 3-deoxy-D-manno-octulosonate <-> 8-phosphonato-3-deoxy-D-manno-oct-2-ulosonate(3-) + H2O  (intracellular)
   Genes: ECSF_3030

8. phosphoenolpyruvate:D-arabinose-5-phosphate C-(1-carboxyvinyl)transferase (phosphate-hydrolysing, 2-carboxy-2-oxoethyl-forming) (MNXR3176_i), EC 2.5.1.55, 4.1.2.16
   D-arabinose 5-phosphate + H2O + phosphoenolpyruvate <-> 8-phosphonato-3-deoxy-D-manno-oct-2-ulosonate(3-) + phosphate  (intracellular)
   Genes: ECSF_1191 or MetaCyc_GIA0_1217_MONOMER

9. R05075 (MNXR26675_i), EC 2.3.1.-
   holo-[acyl-carrier protein] + Kdo2-lipid A(6-) <-> (KDO)2-(lauroyl)-lipid IVA + myristoyl-[acyl-carrier protein]  (intracellular)
   Genes: ECSF_1713

10. R05146 (MNXR37169_i), EC 2.3.1.-
   (KDO)2-(lauroyl)-lipid IVA + holo-[acyl-carrier protein] <-> a dodecanoyl-[acp] + (KDO)2-lipid IVA  (intracellular)
   Genes: ECSF_0953

11. CMP-3-deoxy-D-manno-oct-2-ulosonate:(KDO)-lipid IVA 3-deoxy-D-manno-oct-2-ulosonate transferase (MNXR3620_i), EC 2.4.99.13
   H(+) + CMP + (KDO)2-lipid IVA <-> (KDO)-lipid IVA + CMP-3-deoxy-D-manno-octulosonate  (intracellular)
   Genes: ECSF_3469

12. CMP-3-deoxy-D-manno-oct-2-ulosonate:lipid IVA 3-deoxy-D-manno-oct-2-ulosonate transferase (MNXR3619_i), EC 2.4.99.12
   H(+) + (KDO)-lipid IVA + CMP <-> lipid IVA(4-) + CMP-3-deoxy-D-manno-octulosonate  (intracellular)
   Genes: ECSF_3469 or MetaCyc_GIA0_3540_MONOMER

13. ATP:2,3,2',3'-tetrakis(3-hydroxytetradecanoyl)-D-glucosaminyl-beta-D-1,6-glucosaminyl-alpha-phosphate 4-O'-phosphotransferase (MNXR5010_i), EC 2.7.1.130
   H(+) + lipid IVA(4-) + ADP <-> lipid A disaccharide + ATP  (intracellular)
   Genes: ECSF_0836 or MetaCyc_GIA0_860_MONOMER

14. UDP-2,3-bis(3-hydroxytetradecanoyl)glucosamine:2,3-bis-(3-hydroxytetradecanoyl)-alpha-D-glucosaminyl-1-phosphate 2,3-bis(3-hydroxytetradecanoyl)-glucosaminyltransferase (MNXR55674_i), EC 2.4.1.182
   H(+) + lipid A disaccharide + UDP <-> UDP-2,3-bis(3-hydroxytetradecanoyl)-D-glucosamine(2-) + lipid X(2-)  (intracellular)
   Genes: ECSF_0197 or MetaCyc_GIA0_197_MONOMER

15. UDP-2,3-bis[(3R)-3-hydroxymyristoyl]-alpha-D-glucosamine 2,3-bis[(3R)-3-hydroxymyristoyl]-beta-D-glucosaminyl 1-phosphate phosphohydrolase (MNXR5314_i), EC 3.6.1.54
   2 H(+) + lipid X(2-) + UMP(2-) <-> UDP-2,3-bis(3-hydroxytetradecanoyl)-D-glucosamine(2-) + H2O  (intracellular)
   Genes: ECSF_0487 or MetaCyc_GIA0_495_MONOMER

16. (3R)-3-hydroxymyristoyl-[acyl-carrier protein]:UDP-3-O-[(3R)-3-hydroxymyristoyl]-alpha-D-glucosamine N-acetyltransferase (MNXR36061_i), EC 2.3.1.191
   UDP-2,3-bis(3-hydroxytetradecanoyl)-D-glucosamine(2-) + holo-[acyl-carrier protein] <-> (3R)-3-Hydroxytetradecanoyl-[acyl-carrier protein] + UDP-3-O-[(3R)-3-hydroxytetradecanoyl]-D-glucosamine(1-)  (intracellular)
   Genes: ECSF_0194

17. (R)-3-Hydroxytetradecanoly-[acyl-carrier-protein]:UDP-N-acetyl-glucosamine 3-O-(3-hydroxytetradecanoyl)transferase (MNXR36064_i), EC 2.3.1.129
   UDP-3-O-[(3R)-3-hydroxytetradecanoyl]-N-acetyl-alpha-D-glucosamine + holo-[acyl-carrier protein] <-> (3R)-3-Hydroxytetradecanoyl-[acyl-carrier protein] + UDP-N-acetyl-alpha-D-glucosamine(2-)  (intracellular)
   Genes: ECSF_0196

18. UDP-3-O-[(3R)-3-hydroxymyristoyl]-N-acetylglucosamine amidohydrolase (MNXR56025_i), EC 3.5.1.108
   H2O + UDP-3-O-[(3R)-3-hydroxytetradecanoyl]-N-acetyl-alpha-D-glucosamine <-> UDP-3-O-[(3R)-3-hydroxytetradecanoyl]-D-glucosamine(1-) + acetate  (intracellular)
   Genes: ECSF_0106 or MetaCyc_GIA0_106_MONOMER

19. D-glycero-alpha-D-manno-heptose 1,7-bisphosphate 7-phosphohydrolase (MNXR9056_i), EC 3.1.3.83
   H2O + D-glycero-alpha-D-manno-heptose 1,7-bisphosphate <-> D-glycero-alpha-D-manno-heptose 1-phosphate + phosphate  (intracellular)
   Genes: ECSF_0216

20. D-glycero-alpha-D-manno-heptose 7-phosphate aldose-ketose-isomerase (MNXR19003_i), EC 5.3.1.28
   sedoheptulose 7-phosphate(2-) <-> D-glycero-alpha-D-manno-heptose 7-phosphate  (intracellular)
   Genes: ECSF_0229

Genes: ECSF_0839, ECSF_2774, MetaCyc_GIA0_863_MONOMER, MetaCyc_GIA0_2834_MONOMER, ECSF_3030, ECSF_0836, MetaCyc_GIA0_860_MONOMER, ECSF_0197, MetaCyc_GIA0_197_MONOMER, ECSF_0229, ECSF_0216, ECSF_2896, ECSF_0953, ECSF_1713, ECSF_3469, MetaCyc_GIA0_3540_MONOMER, ECSF_3454, MetaCyc_GIA0_3525_MONOMER, ECSF_0487, MetaCyc_GIA0_495_MONOMER, ECSF_1191, MetaCyc_GIA0_1217_MONOMER, ECSF_0194, ECSF_0106, MetaCyc_GIA0_106_MONOMER, ECSF_0196